One subsystem of Model Exported from COBRA Toolbox (sybirg/S12_gem), a genome-scale metabolic model of an organism or community that the file does not name: 5 reactions and 9 genes.

reaction | equation | compartment | EC | gene rule | PMID
4-hydroxy-tetrahydrodipicolinate synthase | L-aspartate 4-semialdehyde + pyruvate => (2S,4S)-4-hydroxy-2,3,4,5-tetrahydrodipicolinate + H+ + H2O | unknownCompartment1 | - | RPPX_RS02995 or RPPX_RS17525 or RPPX_RS24785 | 20503968
4-hydroxy-tetrahydrodipicolinate reductase | (2S,4S)-4-hydroxy-2,3,4,5-tetrahydrodipicolinate + NADH-P-OR-NOP + H+ => (S)-2,3,4,5-tetrahydrodipicolinate + NAD(P)+ + H2O | unknownCompartment1 | - | RPPX_RS13370 | 4378965
diaminopimelate decarboxylase | meso-diaminopimelate + H+ => CO2 + L-lysine | unknownCompartment1 | - | RPPX_RS10350 or RPPX_RS17725 | -
aspartate kinase;aspartokinase | ATP + L-aspartate => ADP + L-aspartyl-4-phosphate | unknownCompartment1 | - | RPPX_RS02250 | -
aspartate semialdehyde dehydrogenase;aspartate-beta-semialdehyde dehydrogenase;aspartate-semialdehyde dehydrogenase | L-aspartate 4-semialdehyde + NADP+ + phosphate <=> L-aspartyl-4-phosphate + NADPH + H+ | unknownCompartment1 | - | RPPX_RS17190 or RPPX_RS17200 | -

Genes: RPPX_RS02995, RPPX_RS17525, RPPX_RS24785, RPPX_RS10350, RPPX_RS17725, RPPX_RS13370, RPPX_RS02250, RPPX_RS17190, RPPX_RS17200

Subsystem: L-lysine biosynthesis III